Path2Models BMID000000141613: Glycine, serine and threonine metabolism
Organism: Thermoanaerobacter wiegelii Rt8.B1
21 reactions and 29 genes.
The model assigns no subsystems; reactions are grouped by the KEGG pathway of their KEGG reaction, so a group may be only a fragment of its pathway. Arrows are two-way because the pipeline did not curate directions.

reaction | equation | compartment | EC | gene rule | PMID
3-Phospho-D-glycerate:NAD+ 2-oxidoreductase | H(+) + NADH(2-) + 3-phospho-hydroxypyruvate <=> 3-phospho-D-glycerate + NAD(+) | intracellular | 1.1.1.95 | Thewi_0201 or Thewi_1729 or Thewi_1731 or Thewi_1904 or Thewi_2601 | -
2-Phospho-D-glycerate 2,3-phosphomutase | 3-phospho-D-glycerate <=> 2-phospho-D-glycerate | intracellular | 5.4.2.1, 5.4.2.4 | Thewi_1301 or Thewi_1686 or Thewi_2490 | -
ATP:(R)-glycerate 3-phosphotransferase | H(+) + 3-phospho-D-glycerate + ADP <=> D-glycerate + ATP | intracellular | 2.7.1.31 | Thewi_1548 | -
L-threonine:NAD+ oxidoreductase | 2 H(+) + NADH(2-) + L-2-amino-3-oxobutanoate <=> L-threonine zwitterion + NAD(+) | intracellular | 1.1.1.103 | Thewi_2349 | -
L-Homoserine:NAD+ oxidoreductase | H(+) + NADH(2-) + L-aspartate 4-semialdehyde <=> L-homoserine zwitterion + NAD(+) | intracellular | 1.1.1.3 | Thewi_2051 or Thewi_2607 | -
ATP:L-homoserine O-phosphotransferase | H(+) + O-phosphonato-L-homoserine(2-) + ADP <=> ATP + L-homoserine zwitterion | intracellular | 2.7.1.39 | Thewi_2605 | -
L-homoserine:NADP+ oxidoreductase | H(+) + L-aspartate 4-semialdehyde + NADPH <=> L-homoserine zwitterion + NADP(+) | intracellular | 1.1.1.3 | Thewi_2051 or Thewi_2607 | -
L-Aspartate-4-semialdehyde:NADP+ oxidoreductase (phosphorylating) | H(+) + 4-phosphonato-L-aspartic acid(2-) + NADPH <=> L-aspartate 4-semialdehyde + NADP(+) + phosphate | intracellular | 1.2.1.11 | Thewi_0917 | -
dihydrolipoylprotein:NAD+ oxidoreductase | H(+) + NADH(2-) + lipoylprotein <=> dihydrolipoylprotein + NAD(+) | intracellular | 1.8.1.4 | Thewi_0096 or Thewi_0296 | -
S-aminomethyldihydrolipoylprotein:(6S)-tetrahydrofolate aminomethyltransferase (ammonia-forming) | NH4(+) + dihydrolipoylprotein + (6R)-5,10-methylenetetrahydrofolate <=> (6S)-5,6,7,8-tetrahydrofolate + S(8)-aminomethyldihydrolipoylprotein | intracellular | 2.1.2.10 | Thewi_0294 or Thewi_2026 | -
glycine:lipoylprotein oxidoreductase (decarboxylating and acceptor-aminomethylating) | CO(2) + S(8)-aminomethyldihydrolipoylprotein <=> glycine + lipoylprotein | intracellular | 1.4.4.2 | Thewi_0291 or Thewi_0292 | -
L-Allothreonine acetaldehyde-lyase | glycine + acetaldehyde <=> L-allothreonine zwitterion | intracellular | 4.1.2.48, 4.1.2.49, 4.1.2.5 | Thewi_0265 | -
5,10-Methylenetetrahydrofolate:glycine hydroxymethyltransferase | (6R)-5,10-methylenetetrahydrofolate + H2O + glycine <=> L-serine + (6S)-5,6,7,8-tetrahydrofolate | intracellular | 2.1.2.1 | Thewi_2026 or Thewi_0294 | -
L-serine ammonia-lyase | NH4(+) + pyruvate <=> L-serine | intracellular | 4.2.1.13, 4.3.1.15, 4.3.1.17, 4.3.1.19 | Thewi_1102 or Thewi_1103 | -
L-serine hydro-lyase [adding 1-C-(indol-3-yl)glycerol 3-phosphate; L-tryptophan and glyceraldehyde-3-phosphate-forming] | H2O + D-glyceraldehyde 3-phosphate + L-tryptophan zwitterion <=> L-serine + (1S,2R)-1-C-(indol-3-yl)glycerol 3-phosphate(2-) | intracellular | 4.2.1.20 | Thewi_1518 or Thewi_1519 | -
L-Serine:glyoxylate aminotransferase | L-serine + glyoxylate <=> glycine + 3-hydroxypyruvate | intracellular | 2.6.1.45 | Thewi_2026 | -
L-threonine acetaldehyde-lyase (glycine-forming) | glycine + acetaldehyde <=> L-threonine zwitterion | intracellular | 4.1.2.48, 4.1.2.5 | Thewi_0265 | -
O-phospho-L-homoserine phosphate-lyase (adding water;L-threonine-forming) | O-phosphonato-L-homoserine(2-) + H2O <=> L-threonine zwitterion + phosphate | intracellular | 4.2.3.1, 4.2.99.2 | Thewi_2606 | -
Acetyl-CoA:glycine C-acetyltransferase | H(+) + CoA + L-2-amino-3-oxobutanoate <=> acetyl-CoA(4-) + glycine | intracellular | 2.3.1.29, 2.3.1.37 | Thewi_2350 | -
ATP:L-aspartate 4-phosphotransferase | ATP + L-aspartate(1-) <=> 4-phosphonato-L-aspartic acid(2-) + ADP | intracellular | 2.7.2.4 | Thewi_1338 | -
Trimethylaminoacetate:L-homosysteine S-methyltransferase | homocysteine zwitterion + betaine <=> N,N-dimethylglycine zwitterion + L-methionine zwitterion | intracellular | 2.1.1.5 | Thewi_1765 | -

Genes: Thewi_1301, Thewi_1686, Thewi_2490, Thewi_1548, Thewi_0201, Thewi_1729, Thewi_1731, Thewi_1904, Thewi_2601, Thewi_0265, Thewi_1338, Thewi_2026, Thewi_0294, Thewi_2606, Thewi_2349, Thewi_2350, Thewi_0917, Thewi_1102, Thewi_1103, Thewi_2605, Thewi_0291, Thewi_0292, Thewi_2051, Thewi_2607, Thewi_0096, Thewi_0296, Thewi_1518, Thewi_1519, Thewi_1765